ubiquinol-8 biosynthesis (eukaryotic) in Vibrio campbellii
Subsystem of 680.0 (lanl/friendlyNets), a genome-scale metabolic model of Vibrio campbellii. It holds 3 reactions.
The model file names no subsystems; reactions are grouped by the subsystem or pathway that their identifiers have in BiGG, VMH, KEGG or MetaCyc, so a group may be only a fragment of its pathway.

reaction | equation | compartment | EC | gene rule | PMID
rxn25474_c0: RXN-9277 | NADPH + O2 + H+ + 3-Octaprenyl-4-hydroxybenzoate -> 3,4-dihydroxy-5-all-trans-octaprenylbenzoate + H2O + NADP | cytosol | 1.14.13.- | - | -
rxn22114_c0: 3-octaprenyl-4,5-dihydroxybenzoate methyltransferase | S-Adenosyl-L-methionine + 3,4-dihydroxy-5-all-trans-octaprenylbenzoate -> S-Adenosyl-homocysteine + H+ + 3-(3,7,11,15,19,23-octamethyltetracosa-2,6,10,14,18,22-hexaenyl) -4-hydroxy-5-methoxy-benzoic acid | cytosol | 2.1.1.114 | - | -
rxn25479_c0: RXN-9283 | 3-(3,7,11,15,19,23-octamethyltetracosa-2,6,10,14,18,22-hexaenyl) -4-hydroxy-5-methoxy-benzoic acid + H+ -> CO2 + 2-Octaprenyl-6-methoxyphenol | cytosol | 4.1.1.- | - | -